Pyruvate metabolism in an organism or community that the file does not name
Subsystem of SRR9220222.asm1 (Gibbons-Lab/2021_microbiome_course_data), a genome-scale metabolic model of an organism or community that the file does not name. It holds 20 reactions and 46 genes.
The model file names no subsystems; reactions are grouped by the subsystem or pathway that their identifiers have in BiGG, VMH, KEGG or MetaCyc, so a group may be only a fragment of its pathway.

- Acetate + ATP <-> Acetyl-adenylate + Diphosphate in the cytosol. AADb, encoded by k141_62_135.
- Acetyl-adenylate + Coenzyme A <-> Acetyl-CoA + AMP in the cytosol. AADa, encoded by k141_62_135.
- Acetaldehyde + Coenzyme A + Nicotinamide adenine dinucleotide <-> Acetyl-CoA + H+ + Nicotinamide adenine dinucleotide - reduced in the cytosol. Acetaldehyde dehydrogenase (acetylating) (EC 1.2.1.10), encoded by k141_117_10 or k141_152_23 or k141_249_47 or k141_290_43.
- Acetyl-CoA + Phosphate <-> Acetyl phosphate + Coenzyme A in the cytosol. Phosphotransacetylase (EC 2.3.1.8), encoded by k141_123_110 or k141_142_4 or k141_290_46.
- Acetate + ATP <-> Acetyl phosphate + ADP in the cytosol. Acetate kinase (EC 2.7.2.1, 2.7.2.15), encoded by k141_123_109 or k141_129_156 or k141_131_9 or k141_95_20.
- Acetate + Succinyl-CoA <-> Acetyl-CoA + Succinate in the cytosol. Succinyl-CoA:acetate CoA transferase (EC 2.8.3.18), encoded by k141_141_4.
- Hydroxy ethyl Thiamin diphosphate + Lipoamide <-> S-Acetyldihydrolipoamide + Thiamine diphosphate in the cytosol. 2-alpha-Hydroxyethylthiamine diphosphate lipoamide, encoded by k141_297_23.
- Acetate + ATP + Coenzyme A -> Acetyl-CoA + AMP + Diphosphate in the cytosol. Acetyl-CoA synthetase (EC 6.2.1.1), encoded by k141_62_135.
- L-Lactaldehyde + Nicotinamide adenine dinucleotide <-> H+ + Methylglyoxal + Nicotinamide adenine dinucleotide - reduced in the cytosol. Alcohol dehydrogenase (L-lactaldehyde) (EC 1.1.1.21, 1.1.1.6, 1.1.1.78), encoded by k141_117_15 or k141_273_28.
- Acetol cytosol + H+ + Nicotinamide adenine dinucleotide phosphate - reduced -> (S)-Propane-1,2-diol + Nicotinamide adenine dinucleotide phosphate in the cytosol. Aldose reductase (acetol), encoded by k141_131_3 or k141_152_24.
- Flavin adenine dinucleotide oxidized + L-Malate -> Flavin adenine dinucleotide reduced + Oxaloacetate in the cytosol. (S)-Malate:(acceptor) oxidoreductase (EC 1.1.5.4), encoded by k141_123_20.
- H+ + Oxaloacetate -> CO2 + Pyruvate in the cytosol. Oxaloacetate decarboxylase (EC 1.1.1.38, 1.1.1.40, 4.1.1.3), encoded by k141_129_157 or k141_142_4.
- D-Lactate + Nicotinamide adenine dinucleotide <-> H+ + Nicotinamide adenine dinucleotide - reduced + Pyruvate in the cytosol. D-lactate dehydrogenase (EC 1.1.1.28), encoded by k141_129_9 or k141_247_18 or k141_253_4 or k141_63_46.
- Coenzyme A + Pyruvate -> Acetyl-CoA + Formate in the cytosol. Pyruvate formate lyase (EC 2.3.1.54), encoded by k141_131_15 or k141_311_60 or k141_64_6 or (k141_131_15 and k141_131_16) or (k141_131_16 and k141_6_56) or (k141_311_60 and k141_64_7) or (k141_315_77 and k141_315_78) or (k141_64_6 and k141_64_7) or (k141_64_7 and k141_95_19) or (k141_6_56 and k141_6_57) or (k141_311_60 and k141_64_6 and k141_64_7).
- Coenzyme A + Flavodoxin (oxidized) - obsolete + H+ + Pyruvate -> Acetyl-CoA + CO2 + Flavodoxin (reduced) - obsolete in the cytosol. Pyruvate flavodoxin oxidoreductase (EC 1.2.7.-, 1.2.7.1), encoded by (k141_141_30 and k141_253_7) or (k141_253_7 and k141_286_38).
- Reduced glutathione + D-Lactaldehyde + Nicotinamide adenine dinucleotide <-> H+ + (R)-S-Lactoylglutathione + Nicotinamide adenine dinucleotide - reduced in the cytosol. D-Lactaldehyde NAD+ oxidoreductase (glutathione-formylating), encoded by k141_117_15.
- 2 Ferricytochrome c C42H52FeN8O6S2 + L-Lactate -> 2 Ferrocytochrome c C42H53FeN8O6S2 + Pyruvate in the cytosol. L LACD, encoded by k141_308_58.
- ATP [cytosol] + H2O [cytosol] + Sodium [cytosol] -> ADP [cytosol] + H+ [cytosol] + Sodium [extracellular space] + Phosphate [cytosol]. Sodium transport out via ABC system (EC 3.6.3.15, 3.6.3.7), encoded by k141_226_152.
- Acetaldehyde + H+ + Nicotinamide adenine dinucleotide - reduced <-> Ethanol + Nicotinamide adenine dinucleotide in the cytosol. Alcohol dehydrogenase  reverse rxn  acetaldehyde   ethanol (EC 1.1.1.1, 1.1.1.71), encoded by k141_117_15 or k141_165_22 or k141_170_10 or k141_282_11 or k141_311_24 or k141_81_5 or k141_99_22.
- Ethanol + Nicotinamide adenine dinucleotide <-> Acetaldehyde + H+ + Nicotinamide adenine dinucleotide - reduced in the cytosol. Alcohol dehydrogenase (ethanol) (EC 1.1.1.1, 1.1.1.71), encoded by k141_117_15 or k141_131_3 or k141_170_10 or k141_249_47 or k141_282_11 or k141_290_41.